Vitamins and Cofactor Biosynthesis in an organism or community that the file does not name
Subsystem of GCF_001423985 (apachecolab/GEM-Generation-Pipeline), a genome-scale metabolic model of an organism or community that the file does not name. It holds 3 reactions and 2 genes.
The model file names no subsystems; reactions are grouped by the subsystem or pathway that their identifiers have in BiGG, VMH, KEGG or MetaCyc, so a group may be only a fragment of its pathway.

- CoA + H2O -> 2 H+ + Pantetheine 4'-phosphate + Adenosine 3',5'-bisphosphate in the cytosol. Acyl Carrier Protein Synthase (EC 3.6.1.-), encoded by WP_056073012.1. KEGG R10747; MetaNetX MNXR95402.
- 4-Amino-5-hydroxymethyl-2-methylpyrimidine + CTP -> 4-Amino-2-methyl-5-phosphomethylpyrimidine + CDP + H+ in the cytosol. Hydroxymethylpyrimidine kinase (CTP), no gene assigned. MetaNetX MNXR143165.
- D-4'-Phosphopantothenate + CTP + L-Cysteine -> N-((R)-4-Phosphopantothenoyl)-L-cysteine + CDP + H+ + Phosphate in the cytosol. Phosphopantothenate-cysteine ligase (EC 6.3.2.5), encoded by WP_056065817.1. MetaNetX MNXR103118.

Genes: WP_056073012.1, WP_056065817.1